Cardiolipin Biosynthesis CL(10:0/17:0/i-20:0/21:0) (SMP0600424)

Organism: Rattus norvegicus
Category: Metabolite Pathway / Metabolic
Propagated by homology from SMP0178563

Description:
Cardiolipin (CL) is an important component of the inner mitochondrial membrane where it constitutes about 20% of the total lipid composition. It is essential for the optimal function of numerous enzymes that are involved in mitochondrial energy metabolism (Wikipedia). Cardiolipin biosynthesis occurs mainly in the mitochondria, but there also exists an alternative synthesis route for CDP-diacylglycerol that takes place in the endoplasmic reticulum. This second route may supplement this pathway. All membrane-localized enzymes are coloured dark green in the image. First, dihydroxyacetone phosphate (or glycerone phosphate) from glycolysis is used by the cytosolic enzyme glycerol-3-phosphate dehydrogenase [NAD(+)] to synthesize sn-glycerol 3-phosphate. Second, the mitochondrial outer membrane enzyme glycerol-3-phosphate acyltransferase esterifies an acyl-group to the sn-1 position of sn-glycerol 3-phosphate to form 1-acyl-sn-glycerol 3-phosphate (lysophosphatidic acid or LPA). Third, the enzyme 1-acyl-sn-glycerol-3-phosphate acyltransferase converts LPA into phosphatidic acid (PA or 1,2-diacyl-sn-glycerol 3-phosphate) by esterifying an acyl-group to the sn-2 position of the glycerol backbone. PA is then transferred to the inner mitochondrial membrane to continue cardiolipin synthesis. Fourth, magnesium-dependent phosphatidate cytidylyltransferase catalyzes the conversion of PA into CDP-diacylglycerol. Fifth, CDP-diacylglycerol--glycerol-3-phosphate 3-phosphatidyltransferase synthesizes phosphatidylglycerophosphate (PGP). Sixth, phosphatidylglycerophosphatase and protein-tyrosine phosphatase dephosphorylates PGP to form phosphatidylglycerol (PG). Last, cardiolipin synthase catalyzes the synthesis of cardiolipin by transferring a phosphatidyl group from a second CDP-diacylglycerol to PG. It requires a divalent metal cation cofactor.

References:
PMID 15057822, PMID 22673903, PMID 15489334, PMID 15632090